Cardiolipin Biosynthesis CL(20:2(11Z,14Z)/16:0/14:0/14:0) (SMP0661143)

Organism: Rattus norvegicus
Category: Metabolite Pathway / Metabolic
Propagated by homology from SMP0220610

Summary:
Cardiolipin (CL) is an important component of the inner mitochondrial membrane where it constitutes about 20% of the total lipid composition. It is essential for the optimal function of numerous enzymes that are involved in mitochondrial energy metabolism (Wikipedia). Cardiolipin biosynthesis occurs mainly in the mitochondria, but there also exists an alternative synthesis route for CDP-diacylglycerol that takes place in the endoplasmic reticulum. This second route may supplement this pathway. All membrane-localized enzymes are coloured dark green in the image. First, dihydroxyacetone phosphate (or glycerone phosphate) from glycolysis is used by the cytosolic enzyme glycerol-3-phosphate dehydrogenase [NAD(+)] to synthesize sn-glycerol 3-phosphate. Second, the mitochondrial outer membrane enzyme glycerol-3-phosphate acyltransferase esterifies an acyl-group to the sn-1 position of sn-glycerol 3-phosphate to form 1-acyl-sn-glycerol 3-phosphate (lysophosphatidic acid or LPA). Third, the enzyme 1-acyl-sn-glycerol-3-phosphate acyltransferase converts LPA into phosphatidic acid (PA or 1,2-diacyl-sn-glycerol 3-phosphate) by esterifying an acyl-group to the sn-2 position of the glycerol backbone. PA is then transferred to the inner mitochondrial membrane to continue cardiolipin synthesis. Fourth, magnesium-dependent phosphatidate cytidylyltransferase catalyzes the conversion of PA into CDP-diacylglycerol. Fifth, CDP-diacylglycerol--glycerol-3-phosphate 3-phosphatidyltransferase synthesizes phosphatidylglycerophosphate (PGP). Sixth, phosphatidylglycerophosphatase and protein-tyrosine phosphatase dephosphorylates PGP to form phosphatidylglycerol (PG). Last, cardiolipin synthase catalyzes the synthesis of cardiolipin by transferring a phosphatidyl group from a second CDP-diacylglycerol to PG. It requires a divalent metal cation cofactor.

References:
PMID 15057822, PMID 22673903, PMID 15489334, PMID 15632090